(46) Vitamin B9: 6-hydroxymethyl-dihydropterin diphosphate biosynthesis I in an organism or community that the file does not name
Subsystem of bacc_sp_cf (Porthmeus/MeMoMe), a genome-scale metabolic model of an organism or community that the file does not name. It holds 7 reactions.

1. 2-Amino-4-hydroxy-6-(D-erythro-1,2,3-trihydroxypropyl)-7,8-, EC 4.1.2.25
   Dihydroneopterin <-> 6-hydroxymethyl dihydropterin + Glycolaldehyde  (cytosol)

2. ATP:2-amino-4-hydroxy-6-hydroxymethyl-7,8-dihydropteridine, EC 2.7.6.3
   ATP + 6-hydroxymethyl dihydropterin <-> AMP + 2-Amino-4-hydroxy-6-hydroxymethyl-7-8-dihydropteridinediphosphate  (cytosol)

3. GTP 7,8-8,9-dihydrolase, EC 3.5.4.16
   H2O + GTP -> H+ + Formate + 7,8-Dihydroneopterin 3'-triphosphate + PPi  (cytosol)

4. Formamidopyrimidine nucleoside triphosphate 7,8-8,9-dihydrolase, EC 3.5.4.16
   H2O + Formamidopyrimidine nucleoside triphosphate <-> H+ + 2,5-Diaminopyrimidine nucleoside triphosphate + Formate  (cytosol)

5. GTP 7,8-8,9-dihydrolase, EC 3.5.4.16
   2,5-Diaminopyrimidine nucleoside triphosphate <-> 2,5-Diamino-6-(5'-triphosphoryl-3',4'-trihydroxy-2'-oxopentyl)- amino-4-oxopyrimidine  (cytosol)

6. 2-Amino-4-hydroxy-6-(erythro-1,2,3-trihydroxypropyl), EC 3.5.4.16
   2,5-Diamino-6-(5'-triphosphoryl-3',4'-trihydroxy-2'-oxopentyl)- amino-4-oxopyrimidine -> H2O + 7,8-Dihydroneopterin 3'-triphosphate  (cytosol)

7. GTP 7,8-8,9-dihydrolase, EC 3.5.4.16
   H2O + GTP -> Formamidopyrimidine nucleoside triphosphate  (cytosol)